UTI89 (PaulineGHG/aucomana): adenosine nucleotides degradation I
Organism: an organism or community that the file does not name
7 reactions and 19 genes.

reaction | equation | compartment | EC | gene rule | PMID
inosine-5'-monophosphate dehydrogenase | NAD+ + IMP + H2O <-> XMP + NADH + H+ | cytosol | - | (UTI89_C2826) or (UTI89_C3070) or (UTI89_C3633) or (UTI89_C0656) | -
UDP-sugar hydrolase (5'-nucleotidase) | XMP + H2O -> xanthosine + phosphate | cytosol | - | (UTI89_C0669) or (UTI89_C0508) or (UTI89_C2573) or (UTI89_C5083) or (UTI89_C3115) or (UTI89_C4530 and UTI89_C4527 and UTI89_C4528) | -
hypothetical protein YeiK | H2O + xanthosine -> D-ribofuranose + xanthine | cytosol | - | (UTI89_C0032) or (UTI89_C2436) | -
xanthine dehydrogenase iron-sulfur binding subunit | xanthine + H2O + NAD+ <-> urate + NADH + H+ | cytosol | - | (UTI89_C3251) or (UTI89_C3253) or (UTI89_C3252) or (UTI89_C3260) | -
UDP-sugar hydrolase (5'-nucleotidase) | IMP + H2O -> inosine + phosphate | cytosol | - | (UTI89_C2573) or (UTI89_C5083) or (UTI89_C4530) or (UTI89_C4527) or (UTI89_C0508) | -
Inosine ribohydrolase | inosine + H2O -> D-ribofuranose + hypoxanthine | cytosol | - | (UTI89_C0647) or (UTI89_C0032) | -
xanthine dehydrogenase iron-sulfur binding subunit | hypoxanthine + NAD+ + H2O -> xanthine + NADH + H+ | cytosol | - | (UTI89_C3251) or (UTI89_C3253) or (UTI89_C3252) or (UTI89_C3260) | -